Plant polysaccharide degradation in Bifidobacterium breve MCC 0121
Subsystem of AGORA2 Bifidobacterium breve MCC 0121, a genome-scale metabolic model of Bifidobacterium breve MCC 0121, version 2.01. It holds 11 reactions and 6 genes.

- Cellotetrose + 3 Water => 4 D-glucose in the cytosol. Cellotetraose degradation, no gene assigned.
- Galactan (ECMDB21653) + 4 Water => 4 D-Galactose in the extracellular space. Beta-galactosidase (galactan), assumed extracellular, no gene assigned.
- 2 Water + Kestose (2 fru, 1 glc inulin-type fructo-oligosaccharide) => 2 D-Fructose + D-glucose in the extracellular space. Beta-2-1 fructan degradation, extracellular (EC 3.2.1.65), no gene assigned.
- 4 Water + Kestopentaose (4 fru, 1 glc inulin-type fructo-oligosaccharide) => 4 D-Fructose + D-glucose in the extracellular space. Beta-2-1 fructan degradation, extracellular (EC 3.2.1.65), no gene assigned.
- 3 Water + Kestotetraose (3 fru, 1 glc inulin-type fructo-oligosaccharide) => 3 D-Fructose + D-glucose in the extracellular space. Beta-2-1 fructan degradation, extracellular (EC 3.2.1.65), no gene assigned.
- Water + Stachyose <=> D-Galactose + Raffinose in the cytosol. a-galactosidase (stachyose) (EC 3.2.1.22), encoded by BBM0121_RS05755 or BBM0121_RS05140.
- Water + Raffinose => D-Galactose + Sucrose in the cytosol. Raffinose galactohydrolase (EC 3.2.1.22), encoded by BBM0121_RS05140 or BBM0121_RS05755.
- Water + Sucrose => D-Fructose + D-glucose in the cytosol. sucrose hydrolyzing enzyme (EC 3.2.1.26), encoded by BBM0121_RS05730 or BBM0121_RS07970.
- Water + Raffinose => D-Fructose + Melibiose in the cytosol. raffinose hydrolyzing enzyme (EC 3.2.1.26), encoded by BBM0121_RS06185 or BBM0121_RS06525.
- Water + Melibiose => D-Galactose + D-glucose in the cytosol. a-galactosidase (melibiose) (EC 3.2.1.22), encoded by BBM0121_RS05755 or BBM0121_RS05140.
- 4 Water + Xylooligosaccharide, xylotetraose => 4 aldehydo-D-xylose in the cytosol. Xylotetraose degradation, no gene assigned.

Genes: BBM0121_RS05755, BBM0121_RS05140, BBM0121_RS06185, BBM0121_RS06525, BBM0121_RS05730, BBM0121_RS07970